Saccharomyces_cerevisiae_(baker's_yeast)_SEED_model (yw595/SEED): Porphyrin and chlorophyll metabolism
Organism: Saccharomyces cerevisiae
12 reactions and 11 genes.
The model file names no subsystems; reactions are grouped by the subsystem or pathway that their identifiers have in BiGG, VMH, KEGG or MetaCyc, so a group may be only a fragment of its pathway.

1. L-Glutamate:tRNA(Glu) ligase (AMP-forming) (rxn06937_2), EC 6.1.1.24
   ATP + L-Glutamate + H+ + tRNA-Glu → PPi + AMP + L-Glutamyl-tRNA-Glu  (cytosol)
   Genes: GUS1 [YGL245W]

2. L-Glutamate:tRNA(Glu) ligase (AMP-forming) (rxn06937_2), EC 6.1.1.24
   ATP + L-Glutamate + H+ + tRNA-Glu → PPi + AMP + L-Glutamyl-tRNA-Glu  (cytosol)
   Genes: GUS1 [YGL245W]

3. 5-Aminolevulinate hydro-lyase(adding 5-aminolevulinate and (rxn00029_2), EC 4.2.1.24
   2 5-Aminolevulinate → 2 H2O + H+ + Porphobilinogen  (cytosol)
   Genes: HEM2 [YGL040C]

4. Porphobilinogen ammonia-lyase (polymerizing) (rxn00060_2), EC 4.3.1.8
   H2O + 4 Porphobilinogen → 4 NH3 + Hydroxymethylbilane  (cytosol)
   Genes: HEM3 [YDL205C]

5. Hydroxymethylbilane hydro-lyase(cyclizing) (rxn02264_2), EC 4.2.1.75
   Hydroxymethylbilane ⇌ H2O + UroporphyrinogenIII  (cytosol)
   Genes: HEM4 [YOR278W]

6. S-Adenosyl-L-methionine:uroporphyrin-III C-methyltransferase (rxn02287_2), EC 2.1.1.107
   2 S-Adenosyl-L-methionine + UroporphyrinogenIII ⇌ 2 S-Adenosyl-homocysteine + 2 H+ + Precorrin 2  (cytosol)
   Genes: MET1 [YKR069W]

7. Uroporphyrinogen-III carboxy-lyase (rxn02288_2), EC 4.1.1.37
   4 H+ + UroporphyrinogenIII ⇌ 4 CO2 + CoproporphyrinogenIII  (cytosol)
   Genes: HEM12 [YDR047W]

8. Coproporphyrinogen:oxygen oxidoreductase(decarboxylating) (rxn02303_2), EC 1.3.3.3
   O2 + 2 H+ + CoproporphyrinogenIII ⇌ 2 H2O + 2 CO2 + ProtoporphyrinogenIX  (cytosol)
   Genes: HEM13 [YDR044W]

9. Protoporphyrinogen-IX:oxygen oxidoreductase (rxn02304_2), EC 1.3.3.4
   3 O2 + 2 ProtoporphyrinogenIX ⇌ 6 H2O + 2 Protoporphyrin  (cytosol)
   Genes: HEM14 [YER014W]

10. Protoporphyrin ferro-lyase (rxn00224_2), EC 4.99.1.1
   Protoporphyrin + Fe2+ ⇌ Heme + 2 H+  (cytosol)
   Genes: HEM15 [YOR176W]

11. Heme O synthase (rxn08707_2), EC 2.5.1.-
   H2O + Heme + Farnesyldiphosphate ⇌ PPi + hemeO  (cytosol)
   Genes: COX10 [YPL172C]

12. S-Adenosyl-L-methionine:uroporphyrin-III C-methyltransferase (rxn02056_2), EC 4.99.1.4
   2 H+ + Siroheme ⇌ Sirohydrochlorin + Fe2+  (cytosol)
   Genes: MET8 [YBR213W]